One subsystem of Roseibacterium-elongatum (paromita98/RECONSTRUCTION-OF-GENOME-SCALE-METABOLIC-MODEL), a genome-scale metabolic model of Roseicyclus elongatus: 13 reactions and 7 genes.

1. pyruvate:NAD+ 2-oxidoreductase (CoA-acetylating), EC 1.8.1.4, 1.6.4.3
   Pyruvate + NAD + CoA → CO2 + NADH + Acetyl-CoA  (cytosol)
   Genes: NZ_CP004372_1_1569230_1570555 or NZ_CP004372_1_1677343_1678554 or NZ_CP004372_1_1679567_1680949 or NZ_CP004372_1_2497573_2498949
   KEGG R00209; MetaNetX MNXR102425

2. glycine synthase, EC 1.4.4.2
   NAD + Glycine + Tetrahydrofolate → CO2 + NH3 + NADH + 5-10-Methylenetetrahydrofolate  (cytosol)
   Genes: NZ_CP004372_1_472160_469344 or NZ_CP004372_1_1569230_1570555 or NZ_CP004372_1_1679567_1680949 or NZ_CP004372_1_2497573_2498949 or NZ_CP004372_1_473796_472711
   KEGG R01221; MetaNetX MNXR100330

3. Dihydrolipoamide:NAD+ oxidoreductase, EC 1.8.1.4, 1.6.4.3
   NAD + Dihydrolipoamide ⇌ H+ + NADH + Lipoamide  (cytosol)
   Genes: NZ_CP004372_1_1569230_1570555 or NZ_CP004372_1_1679567_1680949 or NZ_CP004372_1_2497573_2498949
   KEGG R01698; MetaNetX MNXR100066

4. 2-oxoglutarate:[dihydrolipoyllysine-residue succinyltransferase]-lipoyllysine 2-oxidoreductase (decarboxylating, acceptor-succinylating), EC 1.2.4.2
   H+ + 2-Oxoglutarate + Lipoamide → CO2 + S-Succinyldihydrolipoamide  (cytosol)
   Genes: NZ_CP004372_1_1674103_1677021

5. succinyl-CoA:enzyme N6-(dihydrolipoyl)lysine S-succinyltransferase, EC 2.3.1.61
   Succinyl-CoA + Dihydrolipoamide ⇌ CoA + S-Succinyldihydrolipoamide  (cytosol)
   Genes: NZ_CP004372_1_1677343_1678554

6. 3-Carboxy-1-hydroxypropyl-ThPP:lipoamde, EC 1.2.4.2
   3-Carboxy-1-hydroxypropyl-ThPP + Lipoamide ⇌ TPP + S-Succinyldihydrolipoamide  (cytosol)
   Genes: NZ_CP004372_1_1674103_1677021

7. 2-Oxoglutarate:Thiamin diphosphate 2-oxidoreductase(decarboxylating, EC 1.2.4.2
   H+ + TPP + 2-Oxoglutarate → CO2 + 3-Carboxy-1-hydroxypropyl-ThPP  (cytosol)
   Genes: NZ_CP004372_1_1674103_1677021
   KEGG R00621; MetaNetX MNXR105310

8. 2-Oxoadipate:lipoamde 2-oxidoreductase(decarboxylating and, EC 1.2.4.2
   H+ + Lipoamide + 2-Oxoadipate → CO2 + S-Glutaryldihydrolipoamide  (cytosol)
   Genes: NZ_CP004372_1_1674103_1677021

9. Glutaryl-CoA:dihydrolipoamide S-succinyltransferase, EC 2.3.1.61
   Dihydrolipoamide + Glutaryl-CoA ⇌ H+ + CoA + S-Glutaryldihydrolipoamide  (cytosol)
   Genes: NZ_CP004372_1_1677343_1678554

10. 2-oxoadipate dehydrogenase complex, EC 1.2.4.2
   H+ + NAD + CoA + 2-Oxoadipate → CO2 + NADH + Glutaryl-CoA  (cytosol)
   Genes: NZ_CP004372_1_1674103_1677021 or NZ_CP004372_1_1569230_1570555 or NZ_CP004372_1_1677343_1678554 or NZ_CP004372_1_1679567_1680949 or NZ_CP004372_1_2497573_2498949
   KEGG R01933; MetaNetX MNXR94818

11. dihydrolipoylprotein:NAD+ oxidoreductase, EC 1.8.1.4, 1.6.4.3
   NAD + Dihydrolipolprotein ⇌ H+ + NADH + Lipoylprotein  (cytosol)
   Genes: NZ_CP004372_1_1569230_1570555 or NZ_CP004372_1_1679567_1680949 or NZ_CP004372_1_2497573_2498949
   KEGG R03815; MetaNetX MNXR100069

12. 2-Oxoglutarate dehydrogenase complex, EC 1.2.4.2
   NAD + 2-Oxoglutarate + CoA → CO2 + NADH + Succinyl-CoA  (cytosol)
   Genes: NZ_CP004372_1_1674103_1677021 or NZ_CP004372_1_1569230_1570555 or NZ_CP004372_1_1677343_1678554 or NZ_CP004372_1_1679567_1680949 or NZ_CP004372_1_2497573_2498949
   KEGG R08549; MetaNetX MNXR95655

13. enzyme N6-(dihydrolipoyl)lysine:NAD+ oxidoreductase, EC 1.8.1.4, 1.6.4.3
   NAD + Dihydrolipoamide-E ⇌ H+ + NADH + Enzyme N6-(lipoyl)lysine  (cytosol)
   Genes: NZ_CP004372_1_1569230_1570555 or NZ_CP004372_1_1679567_1680949 or NZ_CP004372_1_2497573_2498949

Subsystem: 2-oxoglutarate decarboxylation to succinyl-CoA